# De Novo Triacylglycerol Biosynthesis TG(20:0/15:0/i-12:0) (SMP0101830, PW102870)

Organism: Mus musculus
Category: Metabolic

## Description
A triglyceride (TG, triacylglycerol, TAG, or triacylglyceride) is an ester derived from glycerol and three fatty acids. Triglycerides are the main constituents of body fat in humans and other animals, as well as vegetable fat. They are also present in the blood to enable the bidirectional transference of adipose fat and blood glucose from the liver, and are a major component of human skin oils (Wikipedia). De novo biosynthesis of triglycerides is also known as the phosphatidic acid pathway, and it is mainly associated with the liver and adipose tissue. All membrane-localized enzymes are coloured dark green in the image. First, dihydroxyacetone phosphate (or glycerone phosphate) from glycolysis is used by the cytosolic enzyme glycerol-3-phosphate dehydrogenase [NAD(+)] to synthesize sn-glycerol 3-phosphate. Second, the mitochondrial outer membrane enzyme glycerol-3-phosphate acyltransferase esterifies an acyl-group to the sn-1 position of sn-glycerol 3-phosphate to form 1-acyl-sn-glycerol 3-phosphate (lysophosphatidic acid or LPA). The next three steps are localized to the endoplasmic reticulum membrane. The enzyme 1-acyl-sn-glycerol-3-phosphate acyltransferase converts LPA into phosphatidic acid (1,2-diacyl-sn-glycerol 3-phosphate) by esterifying an acyl-group to the sn-2 position of the glycerol backbone. Next, magnesium-dependent phosphatidate phosphatase catalyzes the conversion of phosphatidic acid into diacylglycerol. Last, the enzyme diacylglycerol O-acyltransferase synthesizes triacylglycerol from diacylglycerol and a fatty acyl-CoA.

## Steps
1. NADH + Dihydroxyacetone phosphate + Hydrogen Ion => NAD + Glycerol 3-phosphate; catalyst: Glycerol-3-phosphate dehydrogenase [NAD(+)], cytoplasmic (Gpd1)
2. Eicosanoyl-CoA + Glycerol 3-phosphate => Coenzyme A + LPA(20:0/0:0); catalyst: Glycerol-3-phosphate acyltransferase 1, mitochondrial (Gpam)
3. Transport: LPA(20:0/0:0) [Mitochondrial Outer Membrane] => LPA(20:0/0:0) [Endoplasmic Reticulum Membrane]
4. LPA(20:0/0:0) + Pentadecanoyl-CoA => Coenzyme A + PA(20:0/15:0); catalyst: 1-acyl-sn-glycerol-3-phosphate acyltransferase beta (Agpat2)
5. Water + PA(20:0/15:0) => DG(20:0/15:0/0:0) + Phosphate; catalyst: Phosphatidate phosphatase LPIN1 (Lpin1)
6. Isododecanoyl-CoA + DG(20:0/15:0/0:0) => Coenzyme A + TG(20:0/15:0/i-12:0); catalyst: Diacylglycerol O-acyltransferase 1 (Dgat1)

## Linked pathways
Glycolysis via Dihydroxyacetone phosphate

## Proteins
Diacylglycerol O-acyltransferase 1 (Dgat1, Q9Z2A7); Glycerol-3-phosphate acyltransferase 1, mitochondrial (Gpam, Q61586); Phosphatidate phosphatase LPIN1 (Lpin1, Q91ZP3); 1-acyl-sn-glycerol-3-phosphate acyltransferase beta (Agpat2, Q8K3K7); Glycerol-3-phosphate dehydrogenase [NAD(+)], cytoplasmic (Gpd1, P13707)

## Metabolites
Coenzyme A; DG(20:0/15:0/0:0); Dihydroxyacetone phosphate; Eicosanoyl-CoA; Glycerol 3-phosphate; Hydrogen Ion; Isododecanoyl-CoA; LPA(20:0/0:0); NAD; NADH; PA(20:0/15:0); Pentadecanoyl-CoA; Phosphate; TG(20:0/15:0/i-12:0); Water